PHLOROGLUCINOL-DEG-PWY in an organism or community that the file does not name
Subsystem of GCA_003697165.2 (dienerlab/2026_strain_course), a genome-scale metabolic model of an organism or community that the file does not name. It holds 5 reactions and 5 genes.

- Acetate + Butyryl-CoA <-> Acetyl-CoA + Butyrate in the cytosol. Butanoyl-CoA:acetate CoA-transferase (EC 2.8.3.1, 2.8.3.8), encoded by CP033092_2_1616 and (CP033092_2_1617 or CP033092_2_2192 or CP033092_2_3983 or CP033092_2_4229). KEGG R01179; MetaNetX MNXR106854.
- Acetate + Acetoacetyl-CoA <-> Acetyl-CoA + Acetoacetate in the cytosol. Acetoacetyl-CoA:acetate CoA-transferase (EC 2.8.3.1, 2.8.3.8), encoded by CP033092_2_1616 and (CP033092_2_1617 or CP033092_2_2192 or CP033092_2_3983). KEGG R01359; MetaNetX MNXR95193.
- H+ + Acetyl-CoA + 3-Hydroxy-5-oxohexanoate <-> Acetate + 3-Hydroxy-5-oxohexanoyl-CoA in the cytosol. 3-hydroxy-5-oxohexanoyl-CoA:acetate CoA-transferase (EC 2.8.3.1, 2.8.3.8), encoded by CP033092_2_1616 and (CP033092_2_1617 or CP033092_2_2192 or CP033092_2_3983 or CP033092_2_4229). KEGG R07832; MetaNetX MNXR111417.
- Acetate + Acyl-CoA -> H+ + Acetyl-CoA + Alkanate in the cytosol. Acyl-CoA:acetate CoA-transferase (EC 2.8.3.1, 2.8.3.8), encoded by CP033092_2_1616 and (CP033092_2_1617 or CP033092_2_2192 or CP033092_2_3983 or CP033092_2_4229). KEGG R00393; MetaNetX MNXR106511.
- Acetyl-CoA + Hexanoate <-> Acetate + Hexanoyl-CoA in the cytosol. Acetyl-CoA:hexanoate-CoA transferase (EC 2.8.3.1, 2.8.3.8), encoded by CP033092_2_1616 and (CP033092_2_1617 or CP033092_2_2192 or CP033092_2_3983 or CP033092_2_4229).

Genes: CP033092_2_1616, CP033092_2_1617, CP033092_2_2192, CP033092_2_3983, CP033092_2_4229